Lactobacillus gasseri DSM 14869 (Tjmoutinho/Lactobacillus): D-Glutamine and D-glutamate metabolism
Organism: Lactobacillus gasseri DSM 14869
3 reactions and 2 genes.
The model file names no subsystems; reactions are grouped by the subsystem or pathway that their identifiers have in BiGG, VMH, KEGG or MetaCyc, so a group may be only a fragment of its pathway.

1. glutamate racemase (rxn00193_c), EC 5.1.1.3
   L-Glutamate <=> D-Glutamate  (cytosol)
   Genes: 1380360_._3_._peg_._1069

2. UDP-N-acetylmuramoyl-L-alanine:D-glutamate ligase(ADP-forming) (rxn02008_c), EC 6.3.2.9
   ATP + D-Glutamate + UDP-N-acetylmuramoyl-L-alanine => ADP + Phosphate + H+ + UDP-N-acetylmuramoyl-L-alanyl-D-glutamate  (cytosol)
   Genes: 1380360_._3_._peg_._337

3. UDP-N-acetylmuramate:L-alanine ligase (ADP-forming) (rxn02286_c), EC 6.3.2.8
   ATP + L-Alanine + UDP-MurNAc => ADP + Phosphate + H+ + UDP-N-acetylmuramoyl-L-alanine  (cytosol)

Genes: 1380360_._3_._peg_._337, 1380360_._3_._peg_._1069